# beta-Lactam resistance - Streptomyces sp. RPA4-2
KEGG pathway srpz01501
Organism: Streptomyces sp. RPA4-2 (Prokaryotes > Bacteria > Actinomycetota > Streptomyces)
The steps and any description are KEGG's general ones. This genome's genes are matched to them by orthology.
Class: Human Diseases > Drug resistance: antimicrobial

[Interactions and regulation (reference wiring, genes placed by orthology)]
- HEP85_29400 [penP] inhibits beta-Lactam antibiotics.
- beta-Lactam antibiotics inhibits HEP85_25775 [mrcA], mrdA and HEP85_11715 [ftsI].
- beta-Lactam antibiotics indirectly activates HEP85_26050 [oppA] group (HEP85_26050 [oppA], HEP85_26055 [oppB], HEP85_26060 [oppC], HEP85_26065 [oppD], HEP85_26070 [oppF]).
- beta-Lactam antibiotics activates HEP85_05895 [blaR1].
- HEP85_26050 [oppA] group indirectly activates HEP85_15335 [nagZ]/HEP85_26695 [nagZ]/HEP85_34945 [nagZ].

[Genes]
- HEP85_15335: glycoside hydrolase family 3 protein [K01207; EC 3.2.1.52]
- HEP85_26695: glycoside hydrolase family 3 protein [K01207; EC 3.2.1.52]
- HEP85_34945: glycoside hydrolase family 3 protein [K01207; EC 3.2.1.52]
- HEP85_26050: ABC transporter substrate-binding protein [K15580]
- HEP85_26055: ABC transporter permease [K15581]
- HEP85_26060: ABC transporter permease [K15582]
- HEP85_26065: ABC transporter ATP-binding protein [K15583]
- HEP85_26070: ABC transporter ATP-binding protein [K10823]
- HEP85_05895: M56 family metallopeptidase [K02172]
- HEP85_29400: serine hydrolase [K17836; EC 3.5.2.6]
- HEP85_25775: transglycosylase domain-containing protein [K05366; EC 2.4.99.28, 3.4.16.4]
- mrdA (HEP85_14415): (GenBank) penicillin-binding protein 2 [K05515; EC 3.4.16.4]
- HEP85_11715: peptidoglycan D,D-transpeptidase FtsI family protein [K03587; EC 3.4.16.4]
